A KEGG organism pathway
Organism: Citrobacter sp. LUTT5 (Prokaryotes > Bacteria > Enterobacteria > Citrobacter)
Projected from a reference pathway through KEGG orthologs, so not all of it need apply to this organism.
Only part of this genome's gene assignments is listed here.

## Genes
cysE (GUC46_00615): serine O-acetyltransferase [K00640; EC 2.3.1.30]
wecA (GUC46_23555): UDP-GlcNAc:undecaprenyl-phosphate/decaprenyl-phosphate GlcNAc-1-phosphate transferase [K02851; EC 2.7.8.33, 2.7.8.35]
rffM (GUC46_23500): UDP-N-acetyl-D-mannosaminouronate:lipid I N-acetyl-D-mannosaminouronosyltransferase [K02852; EC 2.4.1.180]
wcaJ (GUC46_08795): undecaprenyl-phosphate glucose phosphotransferase [K03606; EC 2.7.8.31]
wcaF (GUC46_08760): putative colanic acid biosynthesis acetyltransferase WcaF [K03818; EC 2.3.1.-]
wcaB (GUC46_08740): putative colanic acid biosynthesis acetyltransferase WcaB [K03819; EC 2.3.1.-]
pgaD (GUC46_04350): biofilm PGA synthesis protein PgaD [K11937]
wcaE (GUC46_08755): putative colanic acid biosynthesis glycosyltransferase WcaE [K13683; EC 2.4.-.-]
wcaC (GUC46_08745): putative colanic acid biosynthesis glycosyltransferase WcaC [K13684; EC 2.4.-.-]
wcaK (GUC46_08805): colanic acid/amylovoran biosynthesis protein WcaK/AmsJ [K16710]
wcaA (GUC46_08735): putative colanic acid biosynthesis glycosyltransferase WcaA [K25875]

This pathway is Exopolysaccharide biosynthesis - Citrobacter sp. LUTT5.
KEGG pathway citr00543
Class: Metabolism > Glycan biosynthesis and metabolism

Extracellular polysaccharides or exopolysaccharides (EPS) are diverse macromolecules synthesized by microorganisms and secreted into the surrounding environment. Major parts of biofilms for bacterial communities are formed by exopolysaccharides, such as colonic acid, alginate, Psl polysaccharide, poly-N-acetyl-glucosamine and vibrio polysaccharide. Other examples of EPSs include amylovoran and stewartan in plant-pathogenic bacteria, as well as industrially used xanthan.
